# Carbon metabolism - Brevibacillus borstelensis
KEGG pathway bbor01200
Organism: Brevibacillus borstelensis (Prokaryotes > Bacteria > Bacilli > Brevibacillus)
The steps and any description are KEGG's general ones. This genome's genes are matched to them by orthology.
Only part of this genome's gene assignments is listed here.
Class: Pathway map

## Glycolysis (Embden-Meyerhof pathway), glucose => pyruvate (module M00001, complete in this genome)
(1) alpha-D-Glucose => alpha-D-Glucose 6-phosphate. ATP + alpha-D-Glucose <=> ADP + alpha-D-Glucose 6-phosphate (R01786, EC 2.7.1.2). Catalysed by glucokinase: RFB14_22445.
(2) alpha-D-Glucose 6-phosphate <=> D-Fructose 6-phosphate. Reaction R13199.
(3) D-Fructose 6-phosphate => D-Fructose 1,6-bisphosphate. ATP + D-Fructose 6-phosphate <=> ADP + D-Fructose 1,6-bisphosphate (R00756, EC 2.7.1.11). Catalysed by 6-phosphofructokinase 1: pfkA (RFB14_19365).
(4) D-Fructose 1,6-bisphosphate <=> Glycerone phosphate + D-Glyceraldehyde 3-phosphate (R01068, EC 4.1.2.13). Catalysed by fructose-bisphosphate aldolase, class II: fba (RFB14_01670).
(5) Glycerone phosphate <=> D-Glyceraldehyde 3-phosphate. D-Glyceraldehyde 3-phosphate <=> Glycerone phosphate (R01015, EC 5.3.1.1). Catalysed by triosephosphate isomerase (TIM): tpiA (RFB14_02830).
(6) D-Glyceraldehyde 3-phosphate <=> 3-Phospho-D-glyceroyl phosphate. D-Glyceraldehyde 3-phosphate + Orthophosphate + NAD+ <=> 3-Phospho-D-glyceroyl phosphate + NADH + H+ (R01061, EC 1.2.1.12). Catalysed by glyceraldehyde 3-phosphate dehydrogenase (phosphorylating): gap (RFB14_02820).
(7) 3-Phospho-D-glyceroyl phosphate <=> 3-Phospho-D-glycerate. Reaction R01512.
(8) 3-Phospho-D-glycerate <=> 2-Phospho-D-glycerate. 2-Phospho-D-glycerate <=> 3-Phospho-D-glycerate (R01518, EC 5.4.2.12). Catalysed by 2,3-bisphosphoglycerate-independent phosphoglycerate mutase: gpmI (RFB14_02835).
(9) 2-Phospho-D-glycerate <=> Phosphoenolpyruvate. 2-Phospho-D-glycerate <=> Phosphoenolpyruvate + H2O (R00658, EC 4.2.1.11). Catalysed by enolase 1/2/3: eno (RFB14_02840).
(10) Phosphoenolpyruvate => Pyruvate. ATP + Pyruvate <=> ADP + Phosphoenolpyruvate (R00200, EC 2.7.1.40). Catalysed by pyruvate kinase: pyk (RFB14_19360).

## Pentose phosphate pathway, non-oxidative phase, fructose-6P => ribose-5P (module M00007, complete in this genome)
(1) D-Fructose 6-phosphate + D-Glyceraldehyde 3-phosphate <=> D-Erythrose 4-phosphate + D-Xylulose 5-phosphate (R01067, EC 2.2.1.1). Catalysed by transketolase: tkt (RFB14_06710).
(2) D-Erythrose 4-phosphate + D-Fructose 6-phosphate <=> Sedoheptulose 7-phosphate + D-Glyceraldehyde 3-phosphate. Sedoheptulose 7-phosphate + D-Glyceraldehyde 3-phosphate <=> D-Erythrose 4-phosphate + D-Fructose 6-phosphate (R08575, EC 2.2.1.2). Catalysed by transaldolase: fsa (RFB14_01675).
(3) Sedoheptulose 7-phosphate + D-Glyceraldehyde 3-phosphate <=> D-Ribose 5-phosphate + D-Xylulose 5-phosphate (R01641, EC 2.2.1.1). Catalysed by transketolase: tkt.
(4) D-Xylulose 5-phosphate <=> D-Ribulose 5-phosphate. D-Ribulose 5-phosphate <=> D-Xylulose 5-phosphate (R01529, EC 5.1.3.1). Catalysed by ribulose-phosphate 3-epimerase: rpe (RFB14_10470).
(5) D-Ribulose 5-phosphate <=> D-Ribose 5-phosphate. D-Ribose 5-phosphate <=> D-Ribulose 5-phosphate (R01056, EC 5.3.1.6). Catalysed by ribose 5-phosphate isomerase B: rpiB (RFB14_01755).

## Citrate cycle, second carbon oxidation, 2-oxoglutarate => oxaloacetate (module M00011, complete in this genome)
(1) 2-Oxoglutarate + Enzyme N6-(lipoyl)lysine => [Dihydrolipoyllysine-residue succinyltransferase] S-succinyldihydrolipoyllysine. Reaction R00621 then R03316 or R01700.
(2) [Dihydrolipoyllysine-residue succinyltransferase] S-succinyldihydrolipoyllysine => Succinyl-CoA + Enzyme N6-(dihydrolipoyl)lysine. Reaction R02570.
(3) Enzyme N6-(dihydrolipoyl)lysine => Enzyme N6-(lipoyl)lysine. Enzyme N6-(dihydrolipoyl)lysine + NAD+ <=> Enzyme N6-(lipoyl)lysine + NADH + H+ (R07618, EC 1.8.1.4). Catalysed by dihydrolipoyl dehydrogenase: lpdA (RFB14_00700), lpdA (RFB14_11875), lpdA (RFB14_15205).
(4) Succinyl-CoA <=> Succinate. ATP + Succinate + CoA <=> ADP + Orthophosphate + Succinyl-CoA (R00405, EC 6.2.1.5). Catalysed by succinyl-CoA synthetase alpha subunit: sucD (RFB14_11060); succinyl-CoA synthetase beta subunit: sucC (RFB14_11055).
(5) Succinate <=> Fumarate. Quinone + Succinate <=> Hydroquinone + Fumarate (R02164, EC 1.3.5.1). Catalysed by succinate dehydrogenase flavoprotein subunit: sdhA (RFB14_18270); succinate dehydrogenase iron-sulfur subunit: sdhB (RFB14_18265); succinate dehydrogenase cytochrome b subunit: RFB14_18275.
(6) Fumarate <=> (S)-Malate. (S)-Malate <=> Fumarate + H2O (R01082, EC 4.2.1.2). Catalysed by fumarate hydratase, class I: RFB14_16100.
(7) (S)-Malate <=> Oxaloacetate. (S)-Malate + NAD+ <=> Oxaloacetate + NADH + H+ (R00342, EC 1.1.1.37). Catalysed by malate dehydrogenase: mdh (RFB14_01135), mdh (RFB14_19315).

## Glyoxylate cycle (module M00012, complete in this genome)
(1) Acetyl-CoA + Oxaloacetate <=> Citrate. Citrate + CoA <=> Acetyl-CoA + H2O + Oxaloacetate (R00351, EC 2.3.3.5). Catalysed by 2-methylcitrate synthase: citZ (RFB14_19325).
(2) Citrate => cis-Aconitate. Citrate <=> cis-Aconitate + H2O (R01325, EC 4.2.1.3). Catalysed by aconitate hydratase A / 2-methylisocitrate dehydratase: acnA (RFB14_06980).
(3) cis-Aconitate => Isocitrate. Isocitrate <=> cis-Aconitate + H2O (R01900, EC 4.2.1.3). Catalysed by aconitate hydratase A / 2-methylisocitrate dehydratase: acnA.
(4) Isocitrate => Glyoxylate. Isocitrate <=> Succinate + Glyoxylate (R00479, EC 4.1.3.1). Catalysed by isocitrate/methylisocitrate lyase: aceA (RFB14_26845).
(5) Acetyl-CoA + Glyoxylate <=> (S)-Malate. (S)-Malate + CoA <=> Acetyl-CoA + H2O + Glyoxylate (R00472, EC 2.3.3.9). Catalysed by malate synthase: aceB (RFB14_26850).
(6) (S)-Malate <=> Oxaloacetate. Reaction R00342 (mdh), as in step 7 of module M00011.

## Glycine cleavage system (module M00621, complete in this genome)
(1) Glycine + Lipoylprotein <=> [Protein]-S8-aminomethyldihydrolipoyllysine + CO2 (R03425, EC 1.4.4.2). Catalysed by glycine cleavage system P protein (glycine dehydrogenase) subunit 1: gcvPA (RFB14_09375), gcvPA (RFB14_15530); glycine cleavage system P protein (glycine dehydrogenase) subunit 2: gcvPB (RFB14_09380), gcvPB (RFB14_15525).
(2) [Protein]-S8-aminomethyldihydrolipoyllysine + Tetrahydrofolate <=> Dihydrolipoylprotein + 5,10-Methylenetetrahydrofolate + Ammonia (R04125, EC 2.1.2.10). Catalysed by glycine cleavage system T protein (aminomethyltransferase): gcvT (RFB14_15535).
(3) Dihydrolipoylprotein => Lipoylprotein. Dihydrolipoylprotein + NAD+ <=> Lipoylprotein + NADH + H+ (R03815, EC 1.8.1.4). Catalysed by dihydrolipoyl dehydrogenase: lpdA.
(4) From the substrate of step 2: Glycine + Tetrahydrofolate => Ammonia + 5,10-Methylenetetrahydrofolate. Glycine + Tetrahydrofolate + NAD+ <=> 5,10-Methylenetetrahydrofolate + Ammonia + CO2 + NADH + H+ (R01221, EC 1.4.1.27). Catalysed by glycine cleavage system P protein (glycine dehydrogenase) subunit 1: gcvPA; glycine cleavage system P protein (glycine dehydrogenase) subunit 2: gcvPB; dihydrolipoyl dehydrogenase: lpdA; glycine cleavage system T protein (aminomethyltransferase): gcvT; glycine cleavage system H protein: gcvH (RFB14_04600).

## Citrate cycle, first carbon oxidation, oxaloacetate => 2-oxoglutarate (module M00010, complete in this genome)
(1) Oxaloacetate + Acetyl-CoA <=> Citrate. Reaction R00351 (citZ), as in step 1 of module M00012.
(2) Citrate => Isocitrate. Reaction R01325 (acnA), as in step 2 of module M00012. Then: Reaction R01900 (acnA), as in step 3 of module M00012. Alternatively: Citrate <=> Isocitrate (R01324, EC 4.2.1.3). Catalysed by aconitate hydratase A / 2-methylisocitrate dehydratase: acnA.
(3) Isocitrate => 2-Oxoglutarate. Isocitrate + NADP+ <=> Oxalosuccinate + NADPH + H+ (R01899, EC 1.1.1.42). Catalysed by isocitrate dehydrogenase: icd (RFB14_19320). Then: Oxalosuccinate <=> 2-Oxoglutarate + CO2 (R00268, EC 1.1.1.42). Catalysed by isocitrate dehydrogenase: icd. Alternatively: Isocitrate + NADP+ <=> 2-Oxoglutarate + CO2 + NADPH + H+ (R00267, EC 1.1.1.42). Catalysed by isocitrate dehydrogenase: icd.

## Cysteine biosynthesis, serine => cysteine (module M00021, complete in this genome)
(1) L-Serine => O-Acetyl-L-serine. L-Serine + Acetyl-CoA <=> O-Acetyl-L-serine + CoA (R00586, EC 2.3.1.30). Catalysed by serine O-acetyltransferase: cysE (RFB14_25525).
(2) O-Acetyl-L-serine + Hydrogen sulfide => L-Cysteine. O-Acetyl-L-serine + Hydrogen sulfide <=> L-Cysteine + Acetate (R00897, EC 2.5.1.47). Catalysed by cysteine synthase: cysK (RFB14_18085), cysK (RFB14_25690).

## Reductive pentose phosphate cycle (Calvin cycle) (module M00165, partly present)
(1) CO2 + D-Ribulose 1,5-bisphosphate => 3-Phospho-D-glycerate. Reaction R00024.
(2) 3-Phospho-D-glycerate <=> 3-Phospho-D-glyceroyl phosphate. Reaction R01512.
(3) 3-Phospho-D-glyceroyl phosphate <=> D-Glyceraldehyde 3-phosphate. Reaction R01061 (gap), as in step 6 of module M00001.
(4) D-Glyceraldehyde 3-phosphate <=> Glycerone phosphate. Reaction R01015 (tpiA), as in step 5 of module M00001.
(5) D-Glyceraldehyde 3-phosphate + Glycerone phosphate <=> D-Fructose 1,6-bisphosphate. Reaction R01068 (fba), as in step 4 of module M00001.
(6) D-Fructose 1,6-bisphosphate => D-Fructose 6-phosphate. D-Fructose 1,6-bisphosphate + H2O <=> D-Fructose 6-phosphate + Orthophosphate (R00762, EC 3.1.3.11). Catalysed by fructose-1,6-bisphosphatase II: glpX (RFB14_01685), glpX (RFB14_04975).
(7) D-Fructose 6-phosphate + D-Glyceraldehyde 3-phosphate <=> D-Erythrose 4-phosphate + D-Xylulose 5-phosphate. Reaction R01067 (tkt), as in step 1 of module M00007.
(8) D-Erythrose 4-phosphate + Glycerone phosphate => Sedoheptulose 1,7-bisphosphate. Sedoheptulose 1,7-bisphosphate <=> Glycerone phosphate + D-Erythrose 4-phosphate (R01829, EC 4.1.2.13). Catalysed by fructose-bisphosphate aldolase, class II: fba.
(9) From the product of step 7: D-Erythrose 4-phosphate + D-Fructose 6-phosphate <=> Sedoheptulose 7-phosphate + D-Glyceraldehyde 3-phosphate. Reaction R08575 (fsa), as in step 2 of module M00007.
(10) From the product of step 8: Sedoheptulose 1,7-bisphosphate => Sedoheptulose 7-phosphate. Reaction R01845.
(11) Sedoheptulose 7-phosphate + D-Glyceraldehyde 3-phosphate <=> D-Ribose 5-phosphate + D-Xylulose 5-phosphate. Reaction R01641 (tkt), as in step 3 of module M00007.
(12) D-Ribose 5-phosphate <=> D-Ribulose 5-phosphate. Reaction R01056 (rpiB), as in step 5 of module M00007.
(13) From the product of step 11: D-Xylulose 5-phosphate <=> D-Ribulose 5-phosphate. Reaction R01529 (rpe), as in step 4 of module M00007.
(14) D-Ribulose 5-phosphate => D-Ribulose 1,5-bisphosphate. Reaction R01523.

## Pentose phosphate pathway (Pentose phosphate cycle) (module M00004, partly present)
(1) beta-D-Glucose 6-phosphate => D-Glucono-1,5-lactone 6-phosphate. Reaction R02736 or R10907.
(2) D-Glucono-1,5-lactone 6-phosphate => 6-Phospho-D-gluconate. Reaction R02035.
(3) 6-Phospho-D-gluconate => D-Ribulose 5-phosphate. 6-Phospho-D-gluconate + NADP+ <=> D-Ribulose 5-phosphate + CO2 + NADPH + H+ (R01528, EC 1.1.1.44). Catalysed by 6-phosphogluconate dehydrogenase: gnd (RFB14_03255). Alternatively: 6-Phospho-D-gluconate + NAD+ <=> D-Ribulose 5-phosphate + CO2 + NADH + H+ (R10221, EC 1.1.1.343). Catalysed by 6-phosphogluconate dehydrogenase: gnd.
(4) D-Ribulose 5-phosphate <=> D-Xylulose 5-phosphate. Reaction R01529 (rpe), as in step 4 of module M00007.
(5) From the product of step 3: D-Ribulose 5-phosphate <=> D-Ribose 5-phosphate. Reaction R01056 (rpiB), as in step 5 of module M00007.
(6) D-Ribose 5-phosphate + D-Xylulose 5-phosphate <=> Sedoheptulose 7-phosphate + D-Glyceraldehyde 3-phosphate. Reaction R01641 (tkt), as in step 3 of module M00007.
(7) Sedoheptulose 7-phosphate + D-Glyceraldehyde 3-phosphate <=> D-Erythrose 4-phosphate + D-Fructose 6-phosphate. Reaction R08575 (fsa), as in step 2 of module M00007.
(8) D-Erythrose 4-phosphate + D-Xylulose 5-phosphate <=> D-Fructose 6-phosphate + D-Glyceraldehyde 3-phosphate. Reaction R01067 (tkt), as in step 1 of module M00007.
(9) D-Fructose 6-phosphate <=> alpha-D-Glucose 6-phosphate. Reaction R13199.
(10) alpha-D-Glucose 6-phosphate => beta-D-Glucose 6-phosphate. Reaction R02739.

## Serine biosynthesis, glycerate-3P => serine (module M00020, partly present)
(1) 3-Phospho-D-glycerate => 3-Phosphonooxypyruvate. 3-Phospho-D-glycerate + NAD+ <=> 3-Phosphonooxypyruvate + NADH + H+ (R01513, EC 1.1.1.95). Catalysed by D-3-phosphoglycerate dehydrogenase / 2-oxoglutarate reductase: serA (RFB14_14880).
(2) 3-Phosphonooxypyruvate => O-Phospho-L-serine. Reaction R04173.
(3) O-Phospho-L-serine => L-Serine. O-Phospho-L-serine + H2O <=> L-Serine + Orthophosphate (R00582, EC 3.1.3.3). Catalysed by phosphoserine phosphatase: RFB14_07180.

## Further reactions
  Acetyl-CoA => Malonyl-CoA. ATP + Acetyl-CoA + HCO3- <=> ADP + Orthophosphate + Malonyl-CoA (R00742, EC 6.4.1.2). Catalysed by acetyl-CoA carboxylase carboxyl transferase subunit alpha: accA (RFB14_19370); acetyl-CoA carboxylase carboxyl transferase subunit beta: accD (RFB14_19375).
  (R)-Methylmalonyl-CoA <=> Succinyl-CoA (R00833, EC 5.4.99.2). Catalysed by methylmalonyl-CoA mutase, C-terminal domain: mce (RFB14_15160).
  Crotonoyl-CoA <=> (S)-3-Hydroxybutanoyl-CoA. (S)-3-Hydroxybutanoyl-CoA <=> Crotonoyl-CoA + H2O (R03026, EC 4.2.1.150). Catalysed by short-chain-enoyl-CoA hydratase: RFB14_09840.
  Acetoacetyl-CoA <=> Acetyl-CoA. 2 Acetyl-CoA <=> CoA + Acetoacetyl-CoA (R00238, EC 2.3.1.9). Catalysed by acetyl-CoA C-acetyltransferase: RFB14_01615, RFB14_01820, RFB14_18335.
  Pyruvate => Oxaloacetate. ATP + Pyruvate + HCO3- <=> ADP + Orthophosphate + Oxaloacetate (R00344, EC 6.4.1.1). Catalysed by pyruvate carboxylase: pyc (RFB14_08000).
  Glycine => L-Serine. 5,10-Methylenetetrahydrofolate + Glycine + H2O <=> Tetrahydrofolate + L-Serine (R00945, EC 2.1.2.1). Catalysed by glycine hydroxymethyltransferase: glyA (RFB14_07720).
  Acetyl phosphate <=> Acetyl-CoA. Acetyl-CoA + Orthophosphate <=> CoA + Acetyl phosphate (R00230, EC 2.3.1.8). Catalysed by putative phosphotransacetylase: RFB14_13225.
  Formate + Tetrahydrofolate => 10-Formyltetrahydrofolate. Tetrahydrofolate + Formate + ATP <=> ADP + Orthophosphate + 10-Formyltetrahydrofolate (R00943, EC 6.3.4.3). Catalysed by formate--tetrahydrofolate ligase: RFB14_03545.
  10-Formyltetrahydrofolate => 5,10-Methenyltetrahydrofolate. 5,10-Methenyltetrahydrofolate + H2O <=> 10-Formyltetrahydrofolate + H+ (R01655, EC 3.5.4.9). Catalysed by methylenetetrahydrofolate dehydrogenase (NADP+) / methenyltetrahydrofolate cyclohydrolase: folD (RFB14_15345).
  5,10-Methenyltetrahydrofolate => 5,10-Methylenetetrahydrofolate. 5,10-Methylenetetrahydrofolate + NADP+ <=> 5,10-Methenyltetrahydrofolate + NADPH (R01220, EC 1.5.1.5). Catalysed by methylenetetrahydrofolate dehydrogenase (NADP+) / methenyltetrahydrofolate cyclohydrolase: folD.
  3-Oxopropanoate => Acetyl-CoA. 3-Oxopropanoate + CoA + NAD+ <=> Acetyl-CoA + CO2 + NADH + H+ (R00705, EC 1.2.1.18, 1.2.1.27). Catalysed by malonate-semialdehyde dehydrogenase (acetylating) / methylmalonate-semialdehyde dehydrogenase: RFB14_12160.
  3-Oxopropanoate => Acetyl-CoA. 3-Oxopropanoate + CoA + NADP+ <=> Acetyl-CoA + CO2 + NADPH + H+ (R00706, EC 1.2.1.18). Catalysed by malonate-semialdehyde dehydrogenase (acetylating) / methylmalonate-semialdehyde dehydrogenase: RFB14_12160.
  2-Dehydro-3-deoxy-D-gluconate => 2-Dehydro-3-deoxy-6-phospho-D-gluconate. ATP + 2-Dehydro-3-deoxy-D-gluconate <=> ADP + 2-Dehydro-3-deoxy-6-phospho-D-gluconate (R01541, EC 2.7.1.45). Catalysed by 2-dehydro-3-deoxygluconokinase: RFB14_20490.
  Oxaloacetate => Phosphoenolpyruvate. ATP + Oxaloacetate <=> ADP + Phosphoenolpyruvate + CO2 (R00341, EC 4.1.1.49). Catalysed by phosphoenolpyruvate carboxykinase (ATP): pckA (RFB14_04680).
  (Z)-But-2-ene-1,2,3-tricarboxylate <=> (2S,3R)-3-Hydroxybutane-1,2,3-tricarboxylate. (2S,3R)-3-Hydroxybutane-1,2,3-tricarboxylate <=> (Z)-But-2-ene-1,2,3-tricarboxylate + H2O (R04425, EC 4.2.1.99). Catalysed by aconitate hydratase A / 2-methylisocitrate dehydratase: acnA.
  Pyruvate => Acetyl-CoA. Pyruvate + CoA + NAD+ <=> Acetyl-CoA + CO2 + NADH + H+ (R00209, EC 1.2.1.104). Catalysed by pyruvate dehydrogenase E1 component subunit alpha: pdhA (RFB14_11860); dihydrolipoyl dehydrogenase: lpdA; pyruvate dehydrogenase E2 component (dihydrolipoyllysine-residue acetyltransferase): RFB14_11870.
  (S)-3-Hydroxybutanoyl-CoA <=> Acetoacetyl-CoA. (S)-3-Hydroxybutanoyl-CoA + NADP+ <=> Acetoacetyl-CoA + NADPH + H+ (R01976, EC 1.1.1.157). Catalysed by 3-hydroxybutyryl-CoA dehydrogenase: RFB14_01620.
  2-Oxoglutarate => Succinyl-CoA. 2-Oxoglutarate + CoA + NAD+ <=> Succinyl-CoA + CO2 + NADH + H+ (R08549, EC 1.2.1.105). Catalysed by dihydrolipoyl dehydrogenase: lpdA.
  L-Serine => Ammonia + Pyruvate. L-Serine <=> Pyruvate + Ammonia (R00220, EC 4.3.1.17, 4.3.1.19). Catalysed by L-serine dehydratase: sdaAB (RFB14_10555), sdaAA (RFB14_10560); threonine dehydratase: ilvA (RFB14_21140).
  Formate => CO2. Formate + NAD+ <=> H+ + CO2 + NADH (R00519, EC 1.17.1.9). Catalysed by formate dehydrogenase major subunit: fdhF (RFB14_13865).
  D-Gluconic acid => 6-Phospho-D-gluconate. ATP + D-Gluconic acid <=> ADP + 6-Phospho-D-gluconate (R01737, EC 2.7.1.12). Catalysed by gluconokinase: RFB14_03265.
  Formaldehyde => Formate. S-(Hydroxymethyl)glutathione + NAD+ <=> S-Formylglutathione + NADH + H+ (R06983, EC 1.1.1.284). Catalysed by S-(hydroxymethyl)glutathione dehydrogenase / alcohol dehydrogenase: RFB14_13290.

## Modules complete in this genome
  Cysteine biosynthesis, serine => cysteine (M00021)
  Citrate cycle, first carbon oxidation, oxaloacetate => 2-oxoglutarate (M00010)
  Citrate cycle, second carbon oxidation, 2-oxoglutarate => oxaloacetate (M00011)
  Glyoxylate cycle (M00012)
  Glycolysis, core module involving three-carbon compounds (M00002)
  Glycolysis (Embden-Meyerhof pathway), glucose => pyruvate (M00001)
  Pentose phosphate pathway, non-oxidative phase, fructose-6P => ribose-5P (M00007)
  Glycine cleavage system (M00621)
